One subsystem of ModelinRefCondition_gam6p_c (bgoli/cbmpy-dev), a genome-scale metabolic model of an organism or community that the file does not name: 10 reactions.
The model file names no subsystems; reactions are grouped by the subsystem or pathway that their identifiers have in BiGG, VMH, KEGG or MetaCyc, so a group may be only a fragment of its pathway.

1. UDP-6-sulfo-6-deoxyglucose sulfohydrolase, EC 3.13.1.1
   H+ + UDPglucose + Sulfite -> H2O + UDP-6-sulfoquinovose  (cytosol)

2. sulfoquinovosyltransferase  (n-C18_2)
   H2O + 1,2-Diacyl-sn-glycerol (dioctadec-9-12-dienoyl, n-C18_2) + UDP-6-sulfoquinovose -> H+ + UDP + Sulfoquinovosyldiacylglycerol (n-C18_2)  (cytosol)

3. sulfoquinovosyltransferase  (n-C18_0)
   H2O + 1,2-Diacyl-sn-glycerol (dioctadecanoyl, n-C18_0) + UDP-6-sulfoquinovose -> H+ + UDP + Sulfoquinovosyldiacylglycerol (n-C18_0)  (cytosol)

4. sulfoquinovosyltransferase  (n-C18_1)
   H2O + 1,2-Diacyl-sn-glycerol (dioctadec-9-enoyl, n-C18_1) + UDP-6-sulfoquinovose -> H+ + UDP + Sulfoquinovosyldiacylglycerol (n-C18_1)  (cytosol)

5. sulfoquinovosyltransferase  (n-C18_4)
   H2O + 1,2-Diacyl-sn-glycerol (dioctadec-6-9-12-15-tetraenoyl, n-C18_4) + UDP-6-sulfoquinovose -> H+ + UDP + Sulfoquinovosyldiacylglycerol (n-C18_4)  (cytosol)

6. sulfoquinovosyltransferase  (n-C18_3)
   H2O + 1,2-Diacyl-sn-glycerol (dioctadec-9-12-15-trienoyl, n-C18_3) + UDP-6-sulfoquinovose -> H+ + UDP + Sulfoquinovosyldiacylglycerol (n-C18_3)  (cytosol)

7. sulfoquinovosyltransferase  (n-C16_1)
   H2O + 1,2-Diacyl-sn-glycerol (dihexadec-9-enoyl, n-C16_1) + UDP-6-sulfoquinovose -> H+ + UDP + Sulfoquinovosyldiacylglycerol (n-C16_1)  (cytosol)

8. sulfoquinovosyltransferase  (n-C16_0)
   H2O + 1,2-Diacyl-sn-glycerol (dihexadecanoyl, n-C16_0) + UDP-6-sulfoquinovose -> H+ + UDP + Sulfoquinovosyldiacylglycerol (n-C16_0)  (cytosol)

9. sulfoquinovosyltransferase  (n-C18_1)
   H2O + 1,2-Diacyl-sn-glycerol (dioctadec-11-enoyl, n-C18_1) + UDP-6-sulfoquinovose -> H+ + UDP + Sulfoquinovosyldiacylglycerol (n-C18_1)  (cytosol)

10. sulfoquinovosyltransferase  (n-C18_3)
   H2O + 1,2-Diacyl-sn-glycerol (dioctadec-6-9-12-trienoyl, n-C18_3) + UDP-6-sulfoquinovose -> H+ + UDP + Sulfoquinovosyldiacylglycerol (n-C18_3)  (cytosol)

Subsystem: Sulfolipid Biosynthesis